One subsystem of model_ppu4 (SystemsBioinformatics/pub-data), a genome-scale metabolic model of Pseudomonas putida KT2440: 8 reactions and 7 genes.

1. R00292 (UDP-glucose+Amylose<=>UDP+Amylose)
   UDP-glucose ⇌ UDP + Amylose  (C 00001)
   Genes: PP_1801 or PP_1802
   KEGG R00292

2. R00287 (UDP-glucose+H2O<=>UMP+D-Glucose1-phosphate)
   UDP-glucose + H2O ⇌ UMP + D-Glucose 1-phosphate  (C 00001)
   Genes: PP_1657
   KEGG R00287

3. R08639 (D-Glucose1-phosphate<=>D-Glucose6-phosphate)
   D-Glucose 1-phosphate ⇌ D-Glucose 6-phosphate  (C 00001)
   Genes: PP_1777
   KEGG R08639

4. R03527 (beta-D-Glucoside+H2O<=>D-Glucose+ROH)
   beta-D-Glucoside + H2O ⇌ ROH + D-Glucose  (C 00001)
   Genes: PP_1403
   KEGG R03527

5. R00306 (Cellobiose+H2O<=>2D-Glucose)
   Cellobiose + H2O ⇌ 2 D-Glucose  (C 00001)
   Genes: PP_1403
   KEGG R00306

6. R02887 (Cellodextrin+(n-2)H2O<=>(n-2)D-Glucose+Cellobiose)
   Cellodextrin + D-Glucose ⇌ Cellobiose + H2O  (C 00001)
   Genes: PP_1403
   KEGG R02887

7. R02889 (UDP-glucose+Cellulose<=>UDP+Cellulose)
   UDP-glucose ⇌ UDP + Cellulose  (C 00001)
   Genes: PP_1526
   KEGG R02889

8. R01557 (Maltose<=>alpha,alpha-Trehalose)
   Maltose ⇌ alpha,alpha-Trehalose  (C 00001)
   Genes: PP_4059
   KEGG R01557

Genes: PP_1801, PP_1802, PP_1657, PP_1403, PP_1777, PP_1526, PP_4059

Subsystem: Starch and sucrose metabolism